# Cationic antimicrobial peptide (CAMP) resistance - Chlamydia psittaci Mat116
KEGG pathway cpsa01503
Organism: Chlamydia psittaci Mat116 (Prokaryotes > Bacteria > Chlamydiota > Chlamydia)
Derived from the reference map by orthology, which does not show that the pathway is active here.
Class: Human Diseases > Drug resistance: antimicrobial

Cationic antimicrobial peptides (CAMPs) play an important role in host defense against microbial infection and are key components of the innate immune response. These are found among all classes of life ranging from prokaryotes to humans. In addition to the natural peptides, thousands of synthetic variants have been produced. CAMPs weaken the integrity of the bacterial inner and outer membranes and subsequently kill bacterial cells. On the other hand, bacteria have developed a number of mechanisms against CAMPs. These resistance mechanisms include decreased affinity to CAMPs by substitution of anionic cell surface constituents with cationic molecules; biosynthesis and crosslinking of cell envelope components; external trapping mechanisms that bind or neutralize the CAMPs by direct secretion of proteins, or the release of CAMPs binding molecules from the host cell surface; membrane efflux pumps; and production of peptidases.

Interactions and regulation (reference wiring, genes placed by orthology):
* Key: -> activation, -| inhibition, => induced expression, =| repressed expression, --- binding, -+- dissociation, ..> indirect effect, -/- lost interaction, ... state change.
* AO9_00470 [lpxA] -> KDO2-lipid A

Genes:
* AO9_00470: UDP-N-acetylglucosamine acyltransferase [K00677; EC 2.3.1.129]
* AO9_01960: N-acetylmuramoyl-L-alanine amidase [K01448; EC 3.5.1.28]
* AO9_04020: serine protease Do [K04771; EC 3.4.21.107]
